# De Novo Triacylglycerol Biosynthesis TG(14:0/20:2(11Z,14Z)/22:5(4Z,7Z,10Z,13Z,16Z)) (SMP0064227, PW065237)

Organism: Mus musculus
Category: Metabolic

## Description
A triglyceride (TG, triacylglycerol, TAG, or triacylglyceride) is an ester derived from glycerol and three fatty acids. Triglycerides are the main constituents of body fat in humans and other animals, as well as vegetable fat. They are also present in the blood to enable the bidirectional transference of adipose fat and blood glucose from the liver, and are a major component of human skin oils (Wikipedia). De novo biosynthesis of triglycerides is also known as the phosphatidic acid pathway, and it is mainly associated with the liver and adipose tissue. All membrane-localized enzymes are coloured dark green in the image. First, dihydroxyacetone phosphate (or glycerone phosphate) from glycolysis is used by the cytosolic enzyme glycerol-3-phosphate dehydrogenase [NAD(+)] to synthesize sn-glycerol 3-phosphate. Second, the mitochondrial outer membrane enzyme glycerol-3-phosphate acyltransferase esterifies an acyl-group to the sn-1 position of sn-glycerol 3-phosphate to form 1-acyl-sn-glycerol 3-phosphate (lysophosphatidic acid or LPA). The next three steps are localized to the endoplasmic reticulum membrane. The enzyme 1-acyl-sn-glycerol-3-phosphate acyltransferase converts LPA into phosphatidic acid (1,2-diacyl-sn-glycerol 3-phosphate) by esterifying an acyl-group to the sn-2 position of the glycerol backbone. Next, magnesium-dependent phosphatidate phosphatase catalyzes the conversion of phosphatidic acid into diacylglycerol. Last, the enzyme diacylglycerol O-acyltransferase synthesizes triacylglycerol from diacylglycerol and a fatty acyl-CoA.

## Reactions and transport
1. NADH + Dihydroxyacetone phosphate + Hydrogen Ion => NAD + Glycerol 3-phosphate; enzyme: Glycerol-3-phosphate dehydrogenase [NAD(+)], cytoplasmic (Gpd1)
2. Tetradecanoyl-CoA + Glycerol 3-phosphate => Coenzyme A + LPA(14:0/0:0); enzyme: Glycerol-3-phosphate acyltransferase 1, mitochondrial (Gpam)
3. Transport: LPA(14:0/0:0) [Mitochondrial Outer Membrane] => LPA(14:0/0:0) [Endoplasmic Reticulum Membrane]
4. LPA(14:0/0:0) + Eicosadienoyl-CoA => Coenzyme A + PA(14:0/20:2(11Z,14Z)); enzyme: 1-acyl-sn-glycerol-3-phosphate acyltransferase beta (Agpat2)
5. Water + PA(14:0/20:2(11Z,14Z)) => DG(14:0/20:2(11Z,14Z)/0:0) + Phosphate; enzyme: Phosphatidate phosphatase LPIN1 (Lpin1)
6. Osbondoyl-CoA + DG(14:0/20:2(11Z,14Z)/0:0) => Coenzyme A + TG(14:0/20:2(11Z,14Z)/22:5(4Z,7Z,10Z,13Z,16Z)); enzyme: Diacylglycerol O-acyltransferase 1 (Dgat1)

## Linked pathways
Glycolysis via Dihydroxyacetone phosphate

## Proteins
Diacylglycerol O-acyltransferase 1 (Dgat1, Q9Z2A7); Glycerol-3-phosphate acyltransferase 1, mitochondrial (Gpam, Q61586); Phosphatidate phosphatase LPIN1 (Lpin1, Q91ZP3); 1-acyl-sn-glycerol-3-phosphate acyltransferase beta (Agpat2, Q8K3K7); Glycerol-3-phosphate dehydrogenase [NAD(+)], cytoplasmic (Gpd1, P13707)

## Metabolites
Coenzyme A; DG(14:0/20:2(11Z,14Z)/0:0); Dihydroxyacetone phosphate; Eicosadienoyl-CoA; Glycerol 3-phosphate; Hydrogen Ion; LPA(14:0/0:0); NAD; NADH; Osbondoyl-CoA; PA(14:0/20:2(11Z,14Z)); Phosphate; TG(14:0/20:2(11Z,14Z)/22:5(4Z,7Z,10Z,13Z,16Z)); Tetradecanoyl-CoA; Water